One subsystem of The Consensus Genome-Scale Metabolic Model of Yeast (hongzhonglu/digital_cell_course), a genome-scale metabolic model of Saccharomyces cerevisiae S288C: 5 reactions and 1 gene.

1. lignoceric acid transport, ER membrane-ER
   lignoceric acid [endoplasmic reticulum membrane] <=> lignoceric acid [endoplasmic reticulum]
   MetaNetX MNXR128298

2. cerotic acid transport, ER membrane-ER
   cerotic acid [endoplasmic reticulum membrane] <=> cerotic acid [endoplasmic reticulum]
   MetaNetX MNXR136128

3. ergosterol transport, ER-ER membrane
   ergosterol [endoplasmic reticulum] <=> ergosterol [endoplasmic reticulum membrane]
   MetaNetX MNXR97950

4. phosphate transport, ER-ER membrane
   phosphate [endoplasmic reticulum] => phosphate [endoplasmic reticulum membrane]
   MetaNetX MNXR102871

5. Probable ATP-dependent permease
   cholesterol [endoplasmic reticulum] <=> cholesterol [endoplasmic reticulum membrane]
   Genes: ADP1 [YCR011C]
   Note: added after new annotation (PR #142)

Subsystem: Transport [erm, er]